ecModel (SysBioChalmers/EnzymeConstrained_humanModels): Blood group biosynthesis
Organism: Homo sapiens
23 reactions and 11 genes.

reaction | equation | compartment | EC | gene rule | PMID
(No1) | LacCer pool [Golgi apparatus] + UDP-N-acetylglucosamine [Golgi apparatus] + 0.00029869 prot_Q9BYG0 [extracellular] → lc3Cer [Golgi apparatus] + UDP [Golgi apparatus] | several | - | B3GNT5 | -
(No1) | lc3Cer [Golgi apparatus] + UDP-galactose [Golgi apparatus] + 5.4616e-08 prot_Q9Y2C3 [extracellular] → lc4Cer [Golgi apparatus] + UDP [Golgi apparatus] | several | - | B3GALT5 | -
(arm) | GDP-L-fucose + lc4Cer → pmet_HMR_8262 | Golgi apparatus | - | FUT1 or FUT2 | -
(No1) | 2.6558e-08 prot_P19526 [extracellular] + pmet_HMR_8262 [Golgi apparatus] → GDP [Golgi apparatus] + type I H glycolipid [Golgi apparatus] | several | - | FUT1 | -
HMR_8263 | type I H glycolipid + UDP-N-acetyl-D-galactosamine → type I A glycolipid + UDP | Golgi apparatus | - | ABO | -
(No1) | GDP-L-fucose [Golgi apparatus] + type I A glycolipid [Golgi apparatus] + 3.4636e-05 prot_P51993 [extracellular] → fucacgalfucgalacglcgalgluside heparan sulfate [Golgi apparatus] + GDP [Golgi apparatus] | several | - | FUT6 | -
HMR_8267 | type I H glycolipid + UDP-galactose → type I B glycolipid + UDP | Golgi apparatus | 2.4.1.40 | ABO | -
(No1) | GDP-L-fucose [Golgi apparatus] + type I B glycolipid [Golgi apparatus] + 3.4636e-05 prot_P51993 [extracellular] → fucgalfucgalacglcgalgluside heparan sulfate [Golgi apparatus] + GDP [Golgi apparatus] | several | - | FUT6 | -
(No1) | GDP-L-fucose [Golgi apparatus] + type I H glycolipid [Golgi apparatus] + 3.4636e-05 prot_P51993 [extracellular] → GDP [Golgi apparatus] + glycolipid [Golgi apparatus] | several | - | FUT6 | -
(No2) | 0.039683 prot_Q10981 [extracellular] + pmet_HMR_8262 [Golgi apparatus] → GDP [Golgi apparatus] + type I H glycolipid [Golgi apparatus] | several | - | FUT2 | -
(No1) | GDP-L-fucose [Golgi apparatus] + lc4Cer [Golgi apparatus] + 3.4636e-05 prot_P51993 [extracellular] → GDP [Golgi apparatus] + glycolipid [Golgi apparatus] | several | - | FUT6 | -
(arm) | CMP-N-acetylneuraminate + lc4Cer → pmet_HMR_8318 | Golgi apparatus | - | ST3GAL4 or ST3GAL3 | -
(No1) | 0.00047081 prot_Q11206 [extracellular] + pmet_HMR_8318 [Golgi apparatus] → acngalacglcgalgluside heparan sulfate [Golgi apparatus] + CMP [Golgi apparatus] | several | - | ST3GAL4 | -
(No2) | 8.6806e-06 prot_Q11203 [extracellular] + pmet_HMR_8318 [Golgi apparatus] → acngalacglcgalgluside heparan sulfate [Golgi apparatus] + CMP [Golgi apparatus] | several | - | ST3GAL3 | -
(No1) | lc3Cer [Golgi apparatus] + UDP-galactose [Golgi apparatus] + 0.0015694 prot_Q9Y2A9 [extracellular] → lactoneotetraosylceramide [Golgi apparatus] + UDP [Golgi apparatus] | several | - | B3GNT3 | -
(No1) | lactoneotetraosylceramide [Golgi apparatus] + UDP-N-acetylglucosamine [Golgi apparatus] + 0.0015694 prot_Q9NY97 [extracellular] → nLc5Cer [Golgi apparatus] + UDP [Golgi apparatus] | several | - | B3GNT2 | -
(No1) | nLc5Cer [Golgi apparatus] + UDP-galactose [Golgi apparatus] + 0.0015694 prot_Q9Y2A9 [extracellular] → nLc6Cer [cytosol] + UDP [Golgi apparatus] | several | - | B3GNT3 | -
(arm) | GDP-L-fucose + lactoneotetraosylceramide → pmet_HMR_8280 | Golgi apparatus | - | FUT1 or FUT2 | -
(No1) | 2.6558e-08 prot_P19526 [extracellular] + pmet_HMR_8280 [Golgi apparatus] → GDP [Golgi apparatus] + type II H glycolipid [Golgi apparatus] | several | - | FUT1 | -
HMR_8284 | type II H glycolipid + UDP-N-acetyl-D-galactosamine → acgalfuc12gal14acglcgalgluside heparan sulfate + UDP | Golgi apparatus | 2.4.1.40 | ABO | -
(No1) | acgalfuc12gal14acglcgalgluside heparan sulfate [Golgi apparatus] + UDP-galactose [Golgi apparatus] + 0.0015694 prot_Q9Y2A9 [extracellular] → galacgalfuc12gal14acglcgalgluside heparan sulfate [Golgi apparatus] + UDP [Golgi apparatus] | several | - | B3GNT3 | -
(No2) | 0.039683 prot_Q10981 [extracellular] + pmet_HMR_8280 [Golgi apparatus] → GDP [Golgi apparatus] + type II H glycolipid [Golgi apparatus] | several | - | FUT2 | -
(No1) | CMP-N-acetylneuraminate [Golgi apparatus] + lactoneotetraosylceramide [Golgi apparatus] + 0.00047081 prot_Q9Y274 [extracellular] → CMP [Golgi apparatus] + sialyl-3-paragloboside [Golgi apparatus] | several | - | ST3GAL6 | -

Genes: ABO, FUT1, FUT2, FUT6, B3GNT5, B3GALT5, B3GNT3, B3GNT2, ST3GAL4, ST3GAL3, ST3GAL6